Glyoxylate and dicarboxylate metabolism - Sulfitobacter sp. S190
KEGG pathway susq00630
Organism: Sulfitobacter sp. S190 (Prokaryotes > Bacteria > Alphaproteobacteria > Sulfitobacter)
Genes are placed on KEGG's reference pathway by orthology. The organism may not use every step.
Only part of this genome's gene assignments is listed here.
Class: Metabolism > Carbohydrate metabolism

## Ethylmalonyl pathway (module M00373, complete in this genome)
1. Acetyl-CoA => Acetoacetyl-CoA. 2 Acetyl-CoA <=> CoA + Acetoacetyl-CoA (R00238, EC 2.3.1.9). Catalysed by acetyl-CoA C-acetyltransferase: K3756_02105, K3756_03675, K3756_04200, K3756_16400, K3756_17460.
2. Acetoacetyl-CoA => (R)-3-Hydroxybutanoyl-CoA. (R)-3-Hydroxybutanoyl-CoA + NADP+ <=> Acetoacetyl-CoA + NADPH + H+ (R01977, EC 1.1.1.36). Catalysed by acetoacetyl-CoA reductase: phbB (K3756_03670).
3. (R)-3-Hydroxybutanoyl-CoA => Crotonoyl-CoA. (R)-3-Hydroxybutanoyl-CoA <=> Crotonoyl-CoA + H2O (R03027, EC 4.2.1.55). Catalysed by 3-hydroxybutyryl-CoA dehydratase: K3756_03815.
4. Crotonoyl-CoA => (2S)-Ethylmalonyl-CoA. (2S)-Ethylmalonyl-CoA + NADP+ <=> Crotonoyl-CoA + CO2 + NADPH + H+ (R09291, EC 1.3.1.85). Catalysed by crotonyl-CoA carboxylase/reductase: ccrA (K3756_13380).
5. (2S)-Ethylmalonyl-CoA <=> (2R)-Ethylmalonyl-CoA (R09979, EC 5.1.99.1). Catalysed by methylmalonyl-CoA/ethylmalonyl-CoA epimerase: mce (K3756_15755).
6. (2R)-Ethylmalonyl-CoA <=> (2S)-Methylsuccinyl-CoA (R09292, EC 5.4.99.63). Catalysed by ethylmalonyl-CoA mutase: K3756_13390.
7. (2S)-Methylsuccinyl-CoA => 2-Methylfumaryl-CoA. (2S)-Methylsuccinyl-CoA + Electron-transferring flavoprotein <=> 2-Methylfumaryl-CoA + Reduced electron-transferring flavoprotein (R09293, EC 1.3.8.12). Catalysed by (2S)-methylsuccinyl-CoA dehydrogenase: K3756_02610.
8. 2-Methylfumaryl-CoA => L-erythro-3-Methylmalyl-CoA. L-erythro-3-Methylmalyl-CoA <=> 2-Methylfumaryl-CoA + H2O (R05076, EC 4.2.1.148). Catalysed by 2-methylfumaryl-CoA hydratase: K3756_13495.
9. L-erythro-3-Methylmalyl-CoA => Propanoyl-CoA + Glyoxylate. Propanoyl-CoA + Glyoxylate <=> L-erythro-3-Methylmalyl-CoA (R00934, EC 4.1.3.24). Catalysed by malyl-CoA/(S)-citramalyl-CoA lyase: K3756_01945.
10. Glyoxylate <=> L-Malyl-CoA. L-Malyl-CoA <=> Acetyl-CoA + Glyoxylate (R00473, EC 4.1.3.24). Catalysed by malyl-CoA/(S)-citramalyl-CoA lyase: K3756_01945.
11. L-Malyl-CoA => (S)-Malate. L-Malyl-CoA + H2O <=> (S)-Malate + CoA (R10612, EC 3.1.2.30). Catalysed by (3S)-malyl-CoA thioesterase: K3756_13480.
12. From the product of step 9: Propanoyl-CoA => (S)-Methylmalonyl-CoA. ATP + Propanoyl-CoA + HCO3- <=> ADP + Orthophosphate + (S)-Methylmalonyl-CoA (R01859, EC 6.4.1.3). Catalysed by propionyl-CoA carboxylase alpha subunit: K3756_12530; propionyl-CoA carboxylase beta subunit: K3756_12560.
13. (S)-Methylmalonyl-CoA => (R)-Methylmalonyl-CoA. (R)-Methylmalonyl-CoA <=> (S)-Methylmalonyl-CoA (R02765, EC 5.1.99.1). Catalysed by methylmalonyl-CoA/ethylmalonyl-CoA epimerase: mce.
14. (R)-Methylmalonyl-CoA <=> Succinyl-CoA (R00833, EC 5.4.99.2). Catalysed by methylmalonyl-CoA mutase: scpA (K3756_12515).

## Methylaspartate cycle (module M00740, partly present)
1. Oxaloacetate + Acetyl-CoA <=> Citrate. Citrate + CoA <=> Acetyl-CoA + H2O + Oxaloacetate (R00351, EC 2.3.3.1). Catalysed by citrate synthase: K3756_07295.
2. Citrate <=> cis-Aconitate. Citrate <=> cis-Aconitate + H2O (R01325, EC 4.2.1.3). Catalysed by aconitate hydratase A / 2-methylisocitrate dehydratase: acnA (K3756_11410).
3. cis-Aconitate <=> Isocitrate. Isocitrate <=> cis-Aconitate + H2O (R01900, EC 4.2.1.3). Catalysed by aconitate hydratase A / 2-methylisocitrate dehydratase: acnA.
4. Isocitrate => Oxalosuccinate. Isocitrate + NADP+ <=> Oxalosuccinate + NADPH + H+ (R01899, EC 1.1.1.42). Catalysed by isocitrate dehydrogenase: K3756_00940, K3756_08575.
5. Oxalosuccinate => 2-Oxoglutarate. Oxalosuccinate <=> 2-Oxoglutarate + CO2 (R00268, EC 1.1.1.42). Catalysed by isocitrate dehydrogenase: K3756_00940, K3756_08575.
6. 2-Oxoglutarate => L-Glutamate. L-Glutamate + NADP+ + H2O <=> 2-Oxoglutarate + Ammonia + NADPH + H+ (R00248, EC 1.4.1.3). Catalysed by glutamate dehydrogenase (NAD(P)+): K3756_06020.
7. L-Glutamate => L-threo-3-Methylaspartate. Reaction R00262.
8. L-threo-3-Methylaspartate => Mesaconate. Reaction R03696.
9. Mesaconate => 2-Methylfumaryl-CoA. Reaction R10904.
10. 2-Methylfumaryl-CoA => L-erythro-3-Methylmalyl-CoA. Reaction R05076 (K3756_13495), as in step 8 of module M00373.
11. L-erythro-3-Methylmalyl-CoA => Glyoxylate. Reaction R00934 (K3756_01945), as in step 9 of module M00373.
12. Glyoxylate + Acetyl-CoA <=> L-Malyl-CoA. Reaction R00473 (K3756_01945), as in step 10 of module M00373.
13. L-Malyl-CoA => (S)-Malate. Reaction R10612 (K3756_13480), as in step 11 of module M00373.
14. (S)-Malate <=> Oxaloacetate. (S)-Malate + NAD+ <=> Oxaloacetate + NADH + H+ (R00342, EC 1.1.1.37). Catalysed by malate dehydrogenase: mdh (K3756_13460).

## Further reactions
2-Phosphoglycolate => Glycolate. 2-Phosphoglycolate + H2O <=> Glycolate + Orthophosphate (R01334, EC 3.1.3.18). Catalysed by phosphoglycolate phosphatase: K3756_03070, K3756_05860, K3756_06815, gph (K3756_14735).
Glycolate + Oxygen <=> Glyoxylate + Hydrogen peroxide (R00475, EC 1.1.3.15). Catalysed by glycolate dehydrogenase FAD-linked subunit: K3756_01295; glycolate dehydrogenase FAD-binding subunit: K3756_01300; glycolate dehydrogenase iron-sulfur subunit: glcF (K3756_01310).
Glyoxylate + L-Glutamate => 2-Oxoglutarate + Glycine. Glycine + 2-Oxoglutarate <=> Glyoxylate + L-Glutamate (R00372, EC 2.6.1.44). Catalysed by alanine-glyoxylate transaminase / serine-glyoxylate transaminase / serine-pyruvate transaminase: K3756_05675.
Glyoxylate => Glycine. L-Alanine + Glyoxylate <=> Pyruvate + Glycine (R00369, EC 2.6.1.44). Catalysed by alanine-glyoxylate transaminase / serine-glyoxylate transaminase / serine-pyruvate transaminase: K3756_05675.
Glycine => L-Serine. 5,10-Methylenetetrahydrofolate + Glycine + H2O <=> Tetrahydrofolate + L-Serine (R00945, EC 2.1.2.1). Catalysed by glycine hydroxymethyltransferase: K3756_04075.
L-Serine + Glyoxylate <=> Hydroxypyruvate + Glycine (R00588, EC 2.6.1.45). Catalysed by alanine-glyoxylate transaminase / serine-glyoxylate transaminase / serine-pyruvate transaminase: K3756_05675.
Hydroxypyruvate => D-Glycerate. D-Glycerate + NAD+ <=> Hydroxypyruvate + NADH + H+ (R01388, EC 1.1.1.26, 1.1.1.81). Catalysed by glyoxylate reductase: K3756_14040; glyoxylate/hydroxypyruvate reductase: K3756_15620.
Hydroxypyruvate => D-Glycerate. D-Glycerate + NADP+ <=> Hydroxypyruvate + NADPH + H+ (R01392, EC 1.1.1.79, 1.1.1.81). Catalysed by glyoxylate/hydroxypyruvate reductase: K3756_15620.
Glycine => Ammonia. Glycine + Tetrahydrofolate + NAD+ <=> 5,10-Methylenetetrahydrofolate + Ammonia + CO2 + NADH + H+ (R01221, EC 1.4.1.27). Catalysed by glycine cleavage system P protein (glycine dehydrogenase): gcvP (K3756_15265); dihydrolipoyl dehydrogenase: lpdA (K3756_09810), lpdA (K3756_13555); glycine cleavage system T protein (aminomethyltransferase): gcvT (K3756_15275).
(S)-Malate <=> Glyoxylate. (S)-Malate + CoA <=> Acetyl-CoA + H2O + Glyoxylate (R00472, EC 2.3.3.9). Catalysed by malate synthase: K3756_06685.
Formate <=> CO2. Formate + NAD+ <=> H+ + CO2 + NADH (R00519, EC 1.17.1.9). Catalysed by formate dehydrogenase major subunit: fdhF (K3756_16090), K3756_18180; formate dehydrogenase iron-sulfur subunit: fdh3B (K3756_18175); formate dehydrogenase beta subunit: K3756_11955.
Glycolate <=> Glyoxylate. Glycolate + NADP+ <=> Glyoxylate + NADPH + H+ (R00465, EC 1.1.1.79). Catalysed by glyoxylate/hydroxypyruvate reductase: K3756_15620.
Glycolate => Glyoxylate. Glycolate + Acceptor <=> Glyoxylate + Reduced acceptor (R00476, EC 1.1.99.14). Catalysed by glycolate dehydrogenase FAD-linked subunit: K3756_01295; glycolate dehydrogenase FAD-binding subunit: K3756_01300; glycolate dehydrogenase iron-sulfur subunit: glcF.
Glycolate <=> Glyoxylate. Glycolate + NAD+ <=> Glyoxylate + NADH + H+ (R00717, EC 1.1.1.26). Catalysed by glyoxylate reductase: K3756_14040.
L-Glutamate => L-Glutamine. ATP + L-Glutamate + Ammonia <=> ADP + Orthophosphate + L-Glutamine (R00253, EC 6.3.1.2). Catalysed by glutamine synthetase: K3756_10480, glnA (K3756_11335), K3756_12135, K3756_12145, K3756_15895.
D-Glycerate => 2-Phospho-D-glycerate. D-Glycerate + ATP <=> 2-Phospho-D-glycerate + ADP (R08572, EC 2.7.1.165). Catalysed by glycerate 2-kinase: K3756_01875.
Acetate => Acetyl-CoA. ATP + Acetate + CoA <=> AMP + Diphosphate + Acetyl-CoA (R00235, EC 6.2.1.1). Catalysed by acetyl-CoA synthetase: K3756_06840, acs (K3756_11705).
(R,R)-Tartaric acid <=> Oxaloacetate. (R,R)-Tartaric acid <=> Oxaloacetate + H2O (R00339, EC 4.2.1.32). Catalysed by L(+)-tartrate dehydratase alpha subunit: K3756_18025; L(+)-tartrate dehydratase beta subunit: K3756_18030.
4-Hydroxy-2-oxoglutarate <=> Pyruvate + Glyoxylate (R00470, EC 4.1.3.42). Catalysed by 2-dehydro-3-deoxyphosphogluconate aldolase / (4S)-4-hydroxy-2-oxoglutarate aldolase: eda (K3756_14705).

## Modules complete in this genome
Ethylmalonyl pathway (M00373)
Propanoyl-CoA metabolism, propanoyl-CoA => succinyl-CoA (M00741)
Glycine cleavage system (M00621)
